One subsystem of AGORA2 Helicobacter pylori SNT49, a genome-scale metabolic model of Helicobacter pylori SNT49, version 2.01: 8 reactions and 5 genes.
Reactions are grouped by the subsystem they have in other AGORA2 strains.

1. (5-Glutamyl)-peptide:amino-acid 5-glutamyltransferase, EC 2.3.2.2
   L-3-Cyanoalanine + L-glutamate + proton <-> gamma-Glutamyl-beta-cyanoalanine + Water  (cytoplasm)
   Genes: HPSNT_RS05405

2. (5-Glutamyl)-peptide:amino-acid 5-glutamyltransferase, EC 2.3.2.2
   L-3-Cyanoalanine + L-glutamate + 2 proton -> gamma-Glutamyl-3-aminopropiononitrile + Carbon dioxide + Water  (cytoplasm)
   Genes: HPSNT_RS05405

3. Alanyl Aminopeptidase (Cys-Gly), EC 3.4.11.1, 3.4.11.2, 3.4.11.23, 3.4.13.-, 3.4.13.18
   L-cysteinylglycine + Water -> L-cysteine + Glycine  (cytoplasm)
   Genes: HPSNT_RS06355 or HPSNT_RS02850

4. Gamma-Glutamylcysteine Synthetase, EC 6.3.2.2
   ATP + L-cysteine + L-glutamate -> ADP + gamma-L-Glutamyl-L-cysteine + proton + hydrogenphosphate  (cytoplasm)

5. Glutathione Synthetase, EC 6.3.2.3
   ATP + gamma-L-Glutamyl-L-cysteine + Glycine -> ADP + Reduced glutathione + proton + hydrogenphosphate  (cytoplasm)

6. Glutathione:poly(4-glutamyl-cysteinyl)glycine 4-glutamylcysteinyltransferase
   (gamma-Glutamylcysteine)n-glycine + Reduced glutathione <-> [Glu(-Cys)]n+1-Gly + Glycine  (cytoplasm)
   Genes: WP_001254551.1

7. Gamma-glutamyltransferase, EC 2.3.2.2
   L-cysteinylglycine + L-glutamate -> Reduced glutathione + Water  (cytoplasm)
   Genes: HPSNT_RS05405

8. trypanothione:hydroperoxide oxidoreductase
   N1,N8-Bis(glutathionyl)spermidine + Hydroperoxide <-> Water + ROH + Trypanothione disulfide  (cytoplasm)
   Genes: WP_000412987.1

Genes: HPSNT_RS05405, HPSNT_RS06355, HPSNT_RS02850, WP_001254551.1, WP_000412987.1

Subsystem: Glutathione metabolism